One subsystem of KBase model GCF_000092205.1, a genome-scale metabolic model of Desulfurivibrio alkaliphilus AHT 2: 15 reactions and 10 genes.
The model file names no subsystems; reactions are grouped by the subsystem or pathway that their identifiers have in BiGG, VMH, KEGG or MetaCyc, so a group may be only a fragment of its pathway.

reaction | equation | compartment | EC | gene rule | PMID
5,6,7,8-tetrahydrobiopterin:NAD+ oxidoreductase | NADH + H+ + Dihydrobiopterin <=> NAD + Tetrahydrobiopterin | cytosol | 1.5.1.34, 1.6.99.7 | DAAHT2_RS01410 | -
5,6,7,8-tetrahydrobiopterin:NADP+ oxidoreductase | NADPH + H+ + Dihydrobiopterin <=> NADP + Tetrahydrobiopterin | cytosol | 1.5.1.34 | DAAHT2_RS01410 | -
chorismate:L-glutamine aminotransferase | L-Glutamine + Chorismate <=> L-Glutamate + ADC | cytosol | 2.6.1.85 | DAAHT2_RS01620 or DAAHT2_RS02275 or DAAHT2_RS01265 | -
7,8-dihydropteroate:L-glutamate ligase (ADP-forming) | ATP + L-Glutamate + Dihydropteroate => ADP + Phosphate + H+ + Dihydrofolate | cytosol | 6.3.2.12, 6.3.2.17 | DAAHT2_RS06490 | -
Tetrahydrofolate:L-glutamate gamma-ligase (ADP-forming) | ATP + L-Glutamate + Tetrahydrofolate => ADP + Phosphate + H+ + THF-L-glutamate | cytosol | 6.3.2.17 | DAAHT2_RS06490 | -
4-amino-4-deoxychorismate pyruvate-lyase | ADC => Pyruvate + H+ + ABEE | cytosol | 4.1.3.38 | DAAHT2_RS01265 | -
2-amino-4-hydroxy-6-hydroxymethyl-7,8-dihydropteridine-diphosphate:4-aminobenzoate 2-amino-4-hydroxydihydropteridine-6-methenyltransferase | ABEE + 2-Amino-4-hydroxy-6-hydroxymethyl-7-8-dihydropteridinediphosphate => PPi + H+ + Dihydropteroate | cytosol | 2.5.1.15 | DAAHT2_RS04615 | -
2-amino-4-hydroxy-6-hydroxymethyl-7,8-dihydropteridine:4-aminobenzoate 2-amino-4-hydroxydihydropteridine-6-methenyltransferase | ABEE + 6-hydroxymethyl dihydropterin <=> H2O + Dihydropteroate | cytosol | 2.5.1.15 | DAAHT2_RS04615 | -
GTP 8,9-hydrolase | H2O + GTP => Formamidopyrimidine nucleoside triphosphate | cytosol | 3.5.4.16 | DAAHT2_RS08700 and DAAHT2_RS06745 and DAAHT2_RS02480 | -
formamidopyrimidine nucleoside triphosphate amidohydrolase | H2O + Formamidopyrimidine nucleoside triphosphate <=> Formate + H+ + 2,5-Diaminopyrimidine nucleoside triphosphate | cytosol | 3.5.4.16 | DAAHT2_RS06745 and DAAHT2_RS02480 and DAAHT2_RS08700 | -
2,5-Diaminopyrimidine nucleoside triphosphate mutase | 2,5-Diaminopyrimidine nucleoside triphosphate <=> 2,5-Diamino-6-(5'-triphosphoryl-3',4'-trihydroxy-2'-oxopentyl)- amino-4-oxopyrimidine | cytosol | 3.5.4.16 | DAAHT2_RS08700 and DAAHT2_RS06745 and DAAHT2_RS02480 | -
2-Amino-4-hydroxy-6-(erythro-1,2,3-trihydroxypropyl) dihydropteridine triphosphate hydrolase | 2,5-Diamino-6-(5'-triphosphoryl-3',4'-trihydroxy-2'-oxopentyl)- amino-4-oxopyrimidine => H2O + 7,8-Dihydroneopterin 3'-triphosphate | cytosol | 3.5.4.16 | DAAHT2_RS06745 and DAAHT2_RS02480 and DAAHT2_RS08700 | -
2-Amino-4-hydroxy-6-(erythro-1,2,3-trihydroxypropyl) dihydropteridine triphosphate phosphohydrolase (alkaline optimum) | 3 H2O + 7,8-Dihydroneopterin 3'-triphosphate => 3 Phosphate + 3 H+ + Dihydroneopterin | cytosol | 3.1.3.1 | - | -
2-amino-4-hydroxy-6-(D-erythro-1,2,3-trihydroxypropyl)-7,8-dihydropteridine glycolaldehyde-lyase | Dihydroneopterin => Glycolaldehyde + 6-hydroxymethyl dihydropterin | cytosol | 4.1.2.25 | - | -
ATP:2-amino-4-hydroxy-6-hydroxymethyl-7,8-dihydropteridine 6'-pyrophosphotransferase | ATP + 6-hydroxymethyl dihydropterin <=> AMP + H+ + 2-Amino-4-hydroxy-6-hydroxymethyl-7-8-dihydropteridinediphosphate | cytosol | 2.7.6.3 | DAAHT2_RS11260 | -

Subsystem: Folate biosynthesis